One subsystem of KBase model GCF_000266945.1, a genome-scale metabolic model of Desulfomonile tiedjei DSM 6799: 19 reactions and 17 genes.
The model file names no subsystems; reactions are grouped by the subsystem or pathway that their identifiers have in BiGG, VMH, KEGG or MetaCyc, so a group may be only a fragment of its pathway.

1. L-arogenate:NADP+ oxidoreductase, EC 1.3.1.78, 1.3.1.79
   NADP + Pretyrosine -> NADPH + CO2 + L-Tyrosine  (cytosol)
   Genes: DESTI_RS06620

2. Shikimate:NADP+ 3-oxidoreductase, EC 1.1.1.25, 1.1.1.282
   NADP + Shikimate <-> NADPH + H+ + 3-Dehydroshikimate  (cytosol)
   Genes: DESTI_RS06630

3. L-arogenate:2-oxoglutarate aminotransferase, EC 2.6.1.57, 2.6.1.78
   Oxaloacetate + Pretyrosine <-> L-Aspartate + Prephenate  (cytosol)
   Genes: DESTI_RS15180 or DESTI_RS19350

4. prephenate hydro-lyase (decarboxylating; phenylpyruvate-forming), EC 4.2.1.51, 4.2.1.91
   H+ + Prephenate -> H2O + CO2 + Phenylpyruvate  (cytosol)
   Genes: DESTI_RS06610

5. Phosphoenolpyruvate:D-erythrose-4-phosphate C-(1-carboxyvinyl)transferase (phosphate hydrolysing, 2-carboxy-2-oxoethyl-forming), EC 2.5.1.54, 4.1.2.15
   H2O + Phosphoenolpyruvate + D-Erythrose4-phosphate -> Phosphate + DAHP  (cytosol)
   Genes: DESTI_RS06615

6. 2-Dehydro-3-deoxy-D-arabino-heptonate 7-phosphate phosphate-lyase (cyclyzing), EC 4.2.3.4
   DAHP -> Phosphate + 5-Dehydroquinate  (cytosol)
   Genes: DESTI_RS06640

7. 3-Dehydroquinate hydro-lyase, EC 4.2.1.10
   5-Dehydroquinate -> H2O + 3-Dehydroshikimate  (cytosol)
   Genes: DESTI_RS06590

8. L-arogenate:NAD+ oxidoreductase, EC 1.3.1.43, 1.3.1.79
   NAD + Pretyrosine -> NADH + CO2 + L-Tyrosine  (cytosol)
   Genes: DESTI_RS06620

9. ATP:shikimate 3-phosphotransferase, EC 2.7.1.71
   ATP + Shikimate -> ADP + H+ + 3-phosphoshikimate  (cytosol)

10. Phosphoenolpyruvate:3-phosphoshikimate 5-O-(1-carboxyvinyl)-transferase, EC 2.5.1.19
   Phosphoenolpyruvate + 3-phosphoshikimate <-> Phosphate + 5-O--1-Carboxyvinyl-3-phosphoshikimate  (cytosol)
   Genes: DESTI_RS06625

11. 5-O-(1-Carboxyvinyl)-3-phosphoshikimate phosphate-lyase (chorismate-forming), EC 4.2.3.5
   5-O--1-Carboxyvinyl-3-phosphoshikimate -> Phosphate + Chorismate  (cytosol)
   Genes: DESTI_RS06635

12. Chorismate pyruvate-lyase (amino-accepting), EC 4.1.3.27
   L-Glutamine + Chorismate -> Pyruvate + L-Glutamate + H+ + Anthranilate  (cytosol)
   Genes: DESTI_RS20395

13. N-(5-Phospho-D-ribosyl)anthranilate:pyrophosphate phosphoribosyl-transferase, EC 2.4.2.18
   Anthranilate + PRPP -> PPi + H+ + N-5-phosphoribosyl-anthranilate  (cytosol)
   Genes: DESTI_RS20405

14. N-(5-Phospho-beta-D-ribosyl)anthranilate ketol-isomerase, EC 5.3.1.24
   N-5-phosphoribosyl-anthranilate <-> 1-(2-carboxyphenylamino)-1-deoxyribulose 5-phosphate  (cytosol)
   Genes: DESTI_RS18805 and DESTI_RS20415

15. 1-(2-Carboxyphenylamino)-1-deoxy-D-ribulose-5-phosphate carboxy-lyase(cyclizing), EC 4.1.1.48
   H+ + 1-(2-carboxyphenylamino)-1-deoxyribulose 5-phosphate -> H2O + CO2 + Indoleglycerol phosphate  (cytosol)
   Genes: DESTI_RS20410

16. (1S,2R)-1-C-(indol-3-yl)glycerol 3-phosphate D-glyceraldehyde-3-phosphate-lyase, EC 4.1.2.8, 4.2.1.20
   Indoleglycerol phosphate <-> Glyceraldehyde3-phosphate + indol  (cytosol)
   Genes: DESTI_RS20420 and DESTI_RS20425

17. L-serine hydro-lyase (adding indole; L-tryptophan-forming), EC 4.2.1.122, 4.2.1.20
   L-Serine + indol -> H2O + L-Tryptophan  (cytosol)
   Genes: DESTI_RS20420 and DESTI_RS20425

18. chorismate pyruvate-lyase (amino-accepting; anthranilate-forming), EC 4.1.3.27
   NH3 + Chorismate -> H2O + Pyruvate + H+ + Anthranilate  (cytosol)
   Genes: DESTI_RS20395

19. Chorismate pyruvatemutase, EC 5.4.99.5
   Chorismate -> Prephenate  (cytosol)

Subsystem: Phenylalanine, tyrosine and tryptophan biosynthesis